A KEGG organism pathway
Organism: Deinococcus sp. D7000 (Prokaryotes > Bacteria > Deinococcota > Deinococcus)
Derived from the reference map by orthology, which does not show that the pathway is active here.
Only part of this genome's gene assignments is listed here.

Reactions
2-Chloromaleylacetate => 2-Maleylacetate. 2-Chloromaleylacetate + NADH <=> 2-Maleylacetate + NAD+ + Cl- (R05355, EC 1.3.1.32). Catalysed by maleylacetate reductase: HLB42_17155.
2,5-Dichloro-carboxymethylenebut-2-en-4-olide => 2,5-Dichloro-4-oxohex-2-enedioate. 2,5-Dichloro-carboxymethylenebut-2-en-4-olide + H2O <=> 2,5-Dichloro-4-oxohex-2-enedioate (R06835, EC 3.1.1.45). Catalysed by carboxymethylenebutenolidase: HLB42_15500.
2,5-Dichloro-4-oxohex-2-enedioate => 2-Chloro-3-oxoadipate. 2,5-Dichloro-4-oxohex-2-enedioate + 2 NADH + 2 H+ <=> 2-Chloro-3-oxoadipate + Hydrochloric acid + 2 NAD+ (R06848, EC 1.3.1.32). Catalysed by maleylacetate reductase: HLB42_17155.
Chloroacetic acid => Glycolate. Chloroacetic acid + H2O <=> Glycolate + Hydrochloric acid (R05287, EC 3.8.1.2). Catalysed by 2-haloacid dehalogenase: HLB42_14695.
cis-2-Chloro-4-carboxymethylenebut-2-en-1,4-olide => 2-Chloromaleylacetate. cis-2-Chloro-4-carboxymethylenebut-2-en-1,4-olide + H2O <=> 2-Chloromaleylacetate (R05511, EC 3.1.1.45). Catalysed by carboxymethylenebutenolidase: HLB42_15500.
trans-4-Carboxymethylenebut-2-en-4-olide => 2-Maleylacetate. trans-4-Carboxymethylenebut-2-en-4-olide + H2O <=> 2-Maleylacetate (R06838, EC 3.1.1.45). Catalysed by carboxymethylenebutenolidase: HLB42_15500.
cis-4-Carboxymethylenebut-2-en-4-olide => 2-Maleylacetate. cis-4-Carboxymethylenebut-2-en-4-olide + H2O <=> 2-Maleylacetate (R03893, EC 3.1.1.45). Catalysed by carboxymethylenebutenolidase: HLB42_15500.
Protoanemonin => cis-Acetylacrylate. Protoanemonin + H2O <=> cis-Acetylacrylate (R05510, EC 3.1.1.45). Catalysed by carboxymethylenebutenolidase: HLB42_15500.
4-Chlorocatechol => 5-Chloro-2-hydroxymuconic semialdehyde. 4-Chlorocatechol + Oxygen <=> 5-Chloro-2-hydroxymuconic semialdehyde (R05406, EC 1.13.11.2). Catalysed by catechol 2,3-dioxygenase: HLB42_17095.
2,3,5-Trichlorodienelactone => 2,3,5-Trichloromaleylacetate. 2,3,5-Trichlorodienelactone + H2O <=> 2,3,5-Trichloromaleylacetate (R09136, EC 3.1.1.45). Catalysed by carboxymethylenebutenolidase: HLB42_15500.
2,3,5-Trichloromaleylacetate => 2,4-Dichloro-3-oxoadipate. 2,3,5-Trichloromaleylacetate + 2 NADH + 2 H+ <=> 2,4-Dichloro-3-oxoadipate + 2 NAD+ + Hydrochloric acid (R09137, EC 1.3.1.32). Catalysed by maleylacetate reductase: HLB42_17155.
2,3,5-Trichloromaleylacetate => 2,4-Dichloro-3-oxoadipate. 2,3,5-Trichloromaleylacetate + 2 NADPH + 2 H+ <=> 2,4-Dichloro-3-oxoadipate + 2 NADP+ + Hydrochloric acid (R09138, EC 1.3.1.32). Catalysed by maleylacetate reductase: HLB42_17155.

The pathway described above: Chlorocyclohexane and chlorobenzene degradation - Deinococcus sp. D7000
KEGG pathway deid00361
Class: Metabolism > Xenobiotics biodegradation and metabolism
